# Fatty acid metabolism - Caldicellulosiruptor bescii
KEGG pathway ate01212
Organism: Caldicellulosiruptor bescii (Prokaryotes > Bacteria > other Bacillota > Caldicellulosiruptor)
Projected from a reference pathway through KEGG orthologs, so not all of it need apply to this organism.
Class: Pathway map

[Fatty acid biosynthesis, initiation (module M00082, partly present)]
1) Acetyl-CoA => Malonyl-CoA. Reaction R00742. No gene is listed for this step.
2) Malonyl-CoA => Malonyl-[acyl-carrier protein]. Malonyl-CoA + Acyl-carrier protein <=> CoA + Malonyl-[acyl-carrier protein] (R01626, EC 2.3.1.39). Catalysed by [acyl-carrier-protein] S-malonyltransferase: Athe_1155.
3) From the substrate of step 1: Acetyl-CoA => Acetyl-[acyl-carrier protein]. Reaction R01624. No gene is listed for this step.
4) Acetyl-[acyl-carrier protein] + Malonyl-[acyl-carrier protein] => Acetoacetyl-[acp]. Acetyl-[acyl-carrier protein] + Malonyl-[acyl-carrier protein] <=> Acetoacetyl-[acp] + CO2 + Acyl-carrier protein (R04355, EC 2.3.1.179). Catalysed by 3-oxoacyl-[acyl-carrier-protein] synthase II: Athe_1158.
- Alternative to steps 3-4: Acetyl-CoA + Malonyl-[acyl-carrier protein] => Acetoacetyl-[acp]. Acetyl-CoA + Malonyl-[acyl-carrier protein] <=> Acetoacetyl-[acp] + CoA + CO2 (R10707, EC 2.3.1.180). Catalysed by 3-oxoacyl-[acyl-carrier-protein] synthase III: Athe_1154.

[Further reactions]
- Acetoacetyl-[acp] => (3R)-3-Hydroxybutanoyl-[acyl-carrier protein]. (3R)-3-Hydroxybutanoyl-[acyl-carrier protein] + NADP+ <=> Acetoacetyl-[acp] + NADPH + H+ (R04533, EC 1.1.1.100). Catalysed by 3-oxoacyl-[acyl-carrier protein] reductase: Athe_1156.
- (3R)-3-Hydroxybutanoyl-[acyl-carrier protein] => But-2-enoyl-[acyl-carrier protein]. (3R)-3-Hydroxybutanoyl-[acyl-carrier protein] <=> But-2-enoyl-[acyl-carrier protein] + H2O (R04428, EC 4.2.1.59). Catalysed by 3-hydroxyacyl-[acyl-carrier-protein] dehydratase: Athe_2047.
- Butyryl-[acp] + Malonyl-[acyl-carrier protein] => 3-Oxohexanoyl-[acp]. Butyryl-[acp] + Malonyl-[acyl-carrier protein] <=> 3-Oxohexanoyl-[acp] + CO2 + Acyl-carrier protein (R04952, EC 2.3.1.179). Catalysed by 3-oxoacyl-[acyl-carrier-protein] synthase II: Athe_1158.
- 3-Oxohexanoyl-[acp] => (3R)-3-Hydroxyhexanoyl-[acyl-carrier protein]. (3R)-3-Hydroxyhexanoyl-[acyl-carrier protein] + NADP+ <=> 3-Oxohexanoyl-[acp] + NADPH + H+ (R04953, EC 1.1.1.100). Catalysed by 3-oxoacyl-[acyl-carrier protein] reductase: Athe_1156.
- (3R)-3-Hydroxyhexanoyl-[acyl-carrier protein] => trans-Hex-2-enoyl-[acp]. (3R)-3-Hydroxyhexanoyl-[acyl-carrier protein] <=> trans-Hex-2-enoyl-[acp] + H2O (R04954, EC 4.2.1.59). Catalysed by 3-hydroxyacyl-[acyl-carrier-protein] dehydratase: Athe_2047.
- Hexanoyl-[acp] + Malonyl-[acyl-carrier protein] => 3-Oxooctanoyl-[acp]. Hexanoyl-[acp] + Malonyl-[acyl-carrier protein] <=> 3-Oxooctanoyl-[acp] + CO2 + Acyl-carrier protein (R04957, EC 2.3.1.179). Catalysed by 3-oxoacyl-[acyl-carrier-protein] synthase II: Athe_1158.
- 3-Oxooctanoyl-[acp] => (3R)-3-Hydroxyoctanoyl-[acyl-carrier protein]. (3R)-3-Hydroxyoctanoyl-[acyl-carrier protein] + NADP+ <=> 3-Oxooctanoyl-[acp] + NADPH + H+ (R04536, EC 1.1.1.100). Catalysed by 3-oxoacyl-[acyl-carrier protein] reductase: Athe_1156.
- (3R)-3-Hydroxyoctanoyl-[acyl-carrier protein] => trans-Oct-2-enoyl-[acp]. (3R)-3-Hydroxyoctanoyl-[acyl-carrier protein] <=> trans-Oct-2-enoyl-[acp] + H2O (R04537, EC 4.2.1.59). Catalysed by 3-hydroxyacyl-[acyl-carrier-protein] dehydratase: Athe_2047.
- Octanoyl-[acp] + Malonyl-[acyl-carrier protein] => 3-Oxodecanoyl-[acp]. Octanoyl-[acp] + Malonyl-[acyl-carrier protein] <=> 3-Oxodecanoyl-[acp] + CO2 + Acyl-carrier protein (R04960, EC 2.3.1.179). Catalysed by 3-oxoacyl-[acyl-carrier-protein] synthase II: Athe_1158.
- 3-Oxodecanoyl-[acp] => (3R)-3-Hydroxydecanoyl-[acyl-carrier protein]. (3R)-3-Hydroxydecanoyl-[acyl-carrier protein] + NADP+ <=> 3-Oxodecanoyl-[acp] + NADPH (R04534, EC 1.1.1.100). Catalysed by 3-oxoacyl-[acyl-carrier protein] reductase: Athe_1156.
- (3R)-3-Hydroxydecanoyl-[acyl-carrier protein] => trans-Dec-2-enoyl-[acp]. (3R)-3-Hydroxydecanoyl-[acyl-carrier protein] <=> trans-Dec-2-enoyl-[acp] + H2O (R04535, EC 4.2.1.59). Catalysed by 3-hydroxyacyl-[acyl-carrier-protein] dehydratase: Athe_2047.
- Decanoyl-[acp] + Malonyl-[acyl-carrier protein] => 3-Oxododecanoyl-[acp]. Decanoyl-[acp] + Malonyl-[acyl-carrier protein] <=> 3-Oxododecanoyl-[acp] + CO2 + Acyl-carrier protein (R04963, EC 2.3.1.179). Catalysed by 3-oxoacyl-[acyl-carrier-protein] synthase II: Athe_1158.
- 3-Oxododecanoyl-[acp] => (3R)-3-Hydroxydodecanoyl-[acyl-carrier protein]. (3R)-3-Hydroxydodecanoyl-[acyl-carrier protein] + NADP+ <=> 3-Oxododecanoyl-[acp] + NADPH + H+ (R04964, EC 1.1.1.100). Catalysed by 3-oxoacyl-[acyl-carrier protein] reductase: Athe_1156.
- (3R)-3-Hydroxydodecanoyl-[acyl-carrier protein] => trans-Dodec-2-enoyl-[acp]. (3R)-3-Hydroxydodecanoyl-[acyl-carrier protein] <=> trans-Dodec-2-enoyl-[acp] + H2O (R04965, EC 4.2.1.59). Catalysed by 3-hydroxyacyl-[acyl-carrier-protein] dehydratase: Athe_2047.
- Dodecanoyl-[acyl-carrier protein] + Malonyl-[acyl-carrier protein] => 3-Oxotetradecanoyl-[acp]. Dodecanoyl-[acyl-carrier protein] + Malonyl-[acyl-carrier protein] <=> 3-Oxotetradecanoyl-[acp] + CO2 + Acyl-carrier protein (R04726, EC 2.3.1.179). Catalysed by 3-oxoacyl-[acyl-carrier-protein] synthase II: Athe_1158.
- 3-Oxotetradecanoyl-[acp] => (3R)-3-Hydroxytetradecanoyl-[acyl-carrier protein]. (3R)-3-Hydroxytetradecanoyl-[acyl-carrier protein] + NADP+ <=> 3-Oxotetradecanoyl-[acp] + NADPH + H+ (R04566, EC 1.1.1.100). Catalysed by 3-oxoacyl-[acyl-carrier protein] reductase: Athe_1156.
- (3R)-3-Hydroxytetradecanoyl-[acyl-carrier protein] => trans-Tetradec-2-enoyl-[acp]. (3R)-3-Hydroxytetradecanoyl-[acyl-carrier protein] <=> trans-Tetradec-2-enoyl-[acp] + H2O (R04568, EC 4.2.1.59). Catalysed by 3-hydroxyacyl-[acyl-carrier-protein] dehydratase: Athe_2047.
- Tetradecanoyl-[acp] + Malonyl-[acyl-carrier protein] => 3-Oxohexadecanoyl-[acp]. Tetradecanoyl-[acp] + Malonyl-[acyl-carrier protein] <=> 3-Oxohexadecanoyl-[acp] + CO2 + Acyl-carrier protein (R04968, EC 2.3.1.179). Catalysed by 3-oxoacyl-[acyl-carrier-protein] synthase II: Athe_1158.
- 3-Oxohexadecanoyl-[acp] => (3R)-3-Hydroxypalmitoyl-[acyl-carrier protein]. (3R)-3-Hydroxypalmitoyl-[acyl-carrier protein] + NADP+ <=> 3-Oxohexadecanoyl-[acp] + NADPH + H+ (R04543, EC 1.1.1.100). Catalysed by 3-oxoacyl-[acyl-carrier protein] reductase: Athe_1156.
- (3R)-3-Hydroxypalmitoyl-[acyl-carrier protein] => trans-Hexadec-2-enoyl-[acp]. (3R)-3-Hydroxypalmitoyl-[acyl-carrier protein] <=> trans-Hexadec-2-enoyl-[acp] + H2O (R04544, EC 4.2.1.59). Catalysed by 3-hydroxyacyl-[acyl-carrier-protein] dehydratase: Athe_2047.
- Hexadecanoyl-[acp] => 3-Oxostearoyl-[acp]. Hexadecanoyl-[acp] + Malonyl-[acyl-carrier protein] <=> 3-Oxostearoyl-[acp] + Acyl-carrier protein + CO2 (R07762, EC 2.3.1.179). Catalysed by 3-oxoacyl-[acyl-carrier-protein] synthase II: Athe_1158.
- 3-Oxostearoyl-[acp] => (3R)-3-Hydroxyoctadecanoyl-[acyl-carrier protein]. 3-Oxostearoyl-[acp] + NADPH + H+ <=> (3R)-3-Hydroxyoctadecanoyl-[acyl-carrier protein] + NADP+ (R07763, EC 1.1.1.100). Catalysed by 3-oxoacyl-[acyl-carrier protein] reductase: Athe_1156.
- (3R)-3-Hydroxyoctadecanoyl-[acyl-carrier protein] => (2E)-Octadecenoyl-[acp]. (3R)-3-Hydroxyoctadecanoyl-[acyl-carrier protein] <=> (2E)-Octadecenoyl-[acp] + H2O (R07764, EC 2.3.1.-, 4.2.1.-). Catalysed by 3-hydroxyacyl-[acyl-carrier-protein] dehydratase: Athe_2047.
